EMBL GEMs Advenella mimigardefordensis DPN7: Nucleotide Salvage Pathway
Organism: Advenella mimigardefordensis DPN7
83 reactions and 50 genes.
The model file names no subsystems; reactions are grouped by the subsystem or pathway that their identifiers have in BiGG, VMH, KEGG or MetaCyc, so a group may be only a fragment of its pathway.

1. Adenylate kinase, EC 2.7.4.3
   AMP + ATP ⇌ 2 ADP  (cytosol)
   Genes: WP_025372295.1

2. Adentylate kinase (GTP), EC 2.7.4.4
   AMP + GTP ⇌ ADP + GDP  (cytosol)
   Genes: WP_025372295.1

3. Adenylate cyclase, EC 4.6.1.1
   ATP → CAMP + Diphosphate  (cytosol)
   Genes: WP_025371233.1

4. 3',5'-cyclic-nucleotide phosphodiesterase, EC 3.1.4.53
   CAMP + H2O → AMP + H+  (cytosol)
   Genes: WP_025374350.1

5. ADPribose diphosphatase, EC 3.6.1.13
   ADPribose + H2O → AMP + 2 H+ + Alpha-D-Ribose 5-phosphate  (cytosol)
   Genes: WP_025371747.1 or WP_025373500.1 or WP_042071526.1

6. AMP nucleosidase, EC 3.2.2.4
   AMP + H2O → Adenine + Alpha-D-Ribose 5-phosphate  (cytosol)
   Genes: WP_025371962.1

7. Adenine phosphoribosyltransferase, EC 2.4.2.8
   Adenine + 5-Phospho-alpha-D-ribose 1-diphosphate → AMP + Diphosphate  (cytosol)
   Genes: WP_025371266.1

8. Ap4A synthetase, EC 2.7.7
   2 ATP + H+ → P1,P4-Bis(5'-adenosyl) tetraphosphate + Diphosphate  (cytosol)
   Genes: WP_025372580.1

9. Ap4A hydrolase, EC 3.6.1.41
   P1,P4-Bis(5'-adenosyl) tetraphosphate + H2O → 2 ADP + 2 H+  (cytosol)
   Genes: WP_025373676.1 or WP_025374100.1 or WP_025374816.1

10. ATP amine hydrolysis (spontaneous), EC 3.5.4.18
   ATP + H+ + H2O → ITP + Ammonium  (cytosol)
   Genes: none (spontaneous)

11. Adentylate kinase (ITP)
   AMP + ITP ⇌ ADP + IDP  (cytosol)
   Genes: WP_025372295.1

12. Nucleoside-triphosphatase (ITP), EC 3.6.1.5
   H2O + ITP → H+ + IDP + Phosphate  (cytosol)
   Genes: WP_025372357.1

13. Nucleoside triphosphate pyrophosphorylase (itp), EC 3.6.1.8
   H2O + ITP → H+ + IMP + Diphosphate  (cytosol)
   Genes: WP_042070190.1

14. 5'-nucleotidase (IMP), EC 3.1.3.5
   H2O + IMP → Inosine + Phosphate  (cytosol)
   Genes: WP_025372856.1

15. Inosine hydrolase, EC 3.2.2.8
   H2O + Inosine → Hypoxanthine + D-Ribose  (cytosol)

16. Hypoxanthine dehydrogenase, EC 1.17.1.4
   H2O + Hypoxanthine + NAD+ → H+ + NADH + Xanthine  (cytosol)
   Genes: WP_025374191.1

17. Xanthine dehydrogenase, EC 1.17.1.4
   H2O + NAD+ + Xanthine → H+ + NADH + Urate  (cytosol)
   Genes: WP_025374010.1 or WP_025374191.1

18. Xanthine phosphoribosyltransferase, EC 2.4.2.8
   5-Phospho-alpha-D-ribose 1-diphosphate + Xanthine → Diphosphate + Xanthosine 5'-phosphate  (cytosol)
   Genes: WP_025372516.1

19. 5'-nucleotidase (XMP), EC 3.1.3.5
   H2O + Xanthosine 5'-phosphate → Phosphate + Xanthosine  (cytosol)
   Genes: WP_025372856.1 or WP_084458954.1

20. Xanthosine hydrolase, EC 3.2.2.1
   H2O + Xanthosine → D-Ribose + Xanthine  (cytosol)

21. Hypoxanthine phosphoribosyltransferase (Hypoxanthine), EC 2.4.2.8
   Hypoxanthine + 5-Phospho-alpha-D-ribose 1-diphosphate → IMP + Diphosphate  (cytosol)
   Genes: WP_025372516.1

22. Purine-nucleoside phosphorylase (Deoxyinosine), EC 2.4.2.4
   Deoxyinosine + Phosphate ⇌ 2-Deoxy-D-ribose 1-phosphate + Hypoxanthine  (cytosol)

23. Insosine kinase, EC 2.7.1.73
   ATP + Inosine → ADP + H+ + IMP  (cytosol)

24. Cytosine deaminase, EC 3.5.4.1
   Cytosine + H+ + H2O → Ammonium + Uracil  (cytosol)
   Genes: WP_042070244.1

25. Uracil phosphoribosyltransferase, EC 2.4.2.9
   5-Phospho-alpha-D-ribose 1-diphosphate + Uracil → Diphosphate + UMP  (cytosol)
   Genes: WP_025373510.1 or WP_025373680.1

26. 5'-nucleotidase (UMP), EC 3.1.3.5
   H2O + UMP → Phosphate + Uridine  (cytosol)
   Genes: WP_025372856.1 or WP_084458954.1

27. Uridine kinase (GTP:Uridine), EC 2.7.1.48
   GTP + Uridine → GDP + H+ + UMP  (cytosol)

28. UMP kinase, EC 2.7.4.4
   ATP + UMP ⇌ ADP + UDP  (cytosol)
   Genes: WP_025372650.1 or WP_042070262.1

29. Cytidylate kinase (CMP), EC 2.7.4.25
   ATP + CMP ⇌ ADP + CDP  (cytosol)
   Genes: WP_042070262.1

30. Nucleoside-diphosphate kinase (ATP:CDP), EC 2.7.4.6
   ATP + CDP ⇌ ADP + CTP  (cytosol)
   Genes: WP_025372295.1 or WP_025372502.1

31. Nucleoside-triphosphatase (CTP), EC 3.6.1.5
   CTP + H2O → CDP + H+ + Phosphate  (cytosol)
   Genes: WP_025372357.1

32. Ribonucleoside-diphosphate reductase (CDP), EC 1.17.4.1
   CDP + Reduced thioredoxin → DCDP + H2O + Oxidized thioredoxin  (cytosol)
   Genes: WP_025372860.1 or WP_042071209.1 or (WP_025372374.1 and WP_025372375.1) or (WP_025372374.1 and WP_025372375.1 and WP_025372860.1) or (WP_025372374.1 and WP_025372375.1 and WP_042071209.1)

33. Cytidylate kinase (dCMP), EC 2.7.4.25
   ATP + DCMP ⇌ ADP + DCDP  (cytosol)
   Genes: WP_042070262.1

34. Nucleoside-diphosphate kinase (ATP:dCDP), EC 2.7.4.6
   ATP + DCDP ⇌ ADP + DCTP  (cytosol)
   Genes: WP_025372295.1 or WP_025372502.1

35. DCTP deaminase, EC 3.5.4.13
   DCTP + H+ + H2O → DUTP + Ammonium  (cytosol)
   Genes: WP_025374029.1

36. DUTP diphosphatase, EC 3.6.1.23
   DUTP + H2O → DUMP + H+ + Diphosphate  (cytosol)
   Genes: WP_025372310.1

37. 5'-nucleotidase (dUMP), EC 3.1.3.89
   DUMP + H2O → Deoxyuridine + Phosphate  (cytosol)
   Genes: WP_025372856.1 or WP_084458954.1

38. Deoxyuridine kinase (ATP:Deoxyuridine), EC 2.7.1.21
   ATP + Deoxyuridine → ADP + DUMP + H+  (cytosol)

39. Thymidylate synthase, EC 2.1.1.45
   DUMP + 5,10-Methylenetetrahydrofolate → 7,8-Dihydrofolate + DTMP  (cytosol)
   Genes: WP_025373996.1

40. DTMP kinase, EC 2.7.4.9
   ATP + DTMP ⇌ ADP + DTDP  (cytosol)
   Genes: WP_025372676.1

41. Nucleoside-diphosphate kinase (ATP:dTDP), EC 2.7.4.6
   ATP + DTDP ⇌ ADP + DTTP  (cytosol)
   Genes: WP_025372295.1 or WP_025372502.1

42. 5'-nucleotidase (dTMP), EC 3.1.3.89
   DTMP + H2O → Phosphate + Thymidine  (cytosol)
   Genes: WP_025372856.1 or WP_084458954.1

43. Thymidine kinase (ATP:thymidine), EC 2.7.1.21
   ATP + Thymidine → ADP + DTMP + H+  (cytosol)

44. Uridylate kinase (dUMP), EC 2.7.4.9
   ATP + DUMP ⇌ ADP + DUDP  (cytosol)
   Genes: WP_025372650.1

45. Nucleoside-diphosphate kinase (ATP:dUDP), EC 2.7.4.6
   ATP + DUDP ⇌ ADP + DUTP  (cytosol)
   Genes: WP_025372295.1 or WP_025372502.1

46. Nucleoside triphosphate pyrophosphorylase (dctp), EC 3.6.1.65
   DCTP + H2O → DCMP + H+ + Diphosphate  (cytosol)
   Genes: WP_025371637.1

47. 5'-nucleotidase (dCMP), EC 3.1.3.89
   DCMP + H2O → Deoxycytidine + Phosphate  (cytosol)
   Genes: WP_025372856.1 or WP_084458954.1

48. Nucleoside triphosphate pyrophosphorylase (ctp), EC 3.6.1.8
   CTP + H2O → CMP + H+ + Diphosphate  (cytosol)
   Genes: WP_025371637.1

49. Ribonucleoside triphosphate reductase  CTP, EC 1.17.4.2
   CTP + Reduced thioredoxin → DCTP + H2O + Oxidized thioredoxin  (cytosol)
   Genes: WP_084458884.1

50. Deoxyadenylate kinase, EC 2.7.4.3
   ATP + DAMP ⇌ ADP + DADP  (cytosol)
   Genes: WP_025371230.1 or WP_025372295.1

51. Nucleoside-diphosphate kinase (ATP:dADP), EC 2.7.4.6
   ATP + DADP ⇌ ADP + DATP  (cytosol)
   Genes: WP_025372295.1 or WP_025372502.1

52. Diguanylate cyclase
   2 GTP → 2 Diphosphate + Cyclic diguanosine monophosphate  (cytosol)
   Genes: WP_025371685.1 or WP_025371686.1 or WP_025372286.1 or WP_025372634.1 or WP_025373153.1 or WP_025374150.1 or WP_025374604.1

53. GTP amine hydrolysis (spontaneous)
   GTP + H+ + H2O → Ammonium + XTP  (cytosol)
   Genes: none (spontaneous)

54. Nucleoside triphosphate pyrophosphorylase (xtp), EC 3.6.1.66
   H2O + XTP → H+ + Diphosphate + Xanthosine 5'-phosphate  (cytosol)
   Genes: WP_042070190.1

55. Guanine deaminase, EC 3.5.4.3
   Guanine + H+ + H2O → Ammonium + Xanthine  (cytosol)
   Genes: WP_025370846.1 or WP_025374414.1

56. Guanine phosphoribosyltransferase, EC 2.4.2.8
   Guanine + 5-Phospho-alpha-D-ribose 1-diphosphate → GMP + Diphosphate  (cytosol)
   Genes: WP_025372516.1

57. Guanylate kinase (GMP:ATP), EC 2.7.4.8
   ATP + GMP ⇌ ADP + GDP  (cytosol)
   Genes: WP_042071228.1

58. 5'-nucleotidase (GMP), EC 3.1.3.5
   GMP + H2O → Guanosine + Phosphate  (cytosol)
   Genes: WP_025372856.1 or WP_084458954.1

59. Linear diguanylate phosphodiesterase
   H2O + 5-Phosphoguanylyl(3->5)guanosine → 2 GMP + H+  (cytosol)

60. Nucleoside-diphosphate kinase (ATP:GDP), EC 2.7.4.6
   ATP + GDP ⇌ ADP + GTP  (cytosol)
   Genes: WP_025372295.1 or WP_025372502.1

61. Nucleoside-diphosphate kinase (ATP:UDP), EC 2.7.4.6
   ATP + UDP ⇌ ADP + UTP  (cytosol)
   Genes: WP_025372295.1 or WP_025372502.1

62. Ribonucleoside triphosphate reductase  UTP, EC 1.17.4.2
   Reduced thioredoxin + UTP → DUTP + H2O + Oxidized thioredoxin  (cytosol)
   Genes: WP_084458884.1

63. Nicotinate-nucleotide adenylyltransferase, EC 2.7.7.18
   ATP + H+ + Nicotinate D-ribonucleotide ⇌ Deamino-NAD+ + Diphosphate  (cytosol)
   Genes: WP_025373049.1

64. 5'-nucleotidase (dIMP)
   DIMP + H2O → Deoxyinosine + Phosphate  (cytosol)
   Genes: WP_025372856.1

65. 5'-nucleotidase (CMP), EC 3.1.3.91
   CMP + H2O → Cytidine + Phosphate  (cytosol)
   Genes: WP_025372856.1 or WP_084458954.1

66. 5'-nucleotidase (dAMP), EC 3.1.3.89
   DAMP + H2O → Deoxyadenosine + Phosphate  (cytosol)
   Genes: WP_025372856.1 or WP_084458954.1

67. Deoxyadenosine deaminase, EC 3.5.4.4
   Deoxyadenosine + H+ + H2O → Deoxyinosine + Ammonium  (cytosol)
   Genes: WP_025373736.1

68. 5'-nucleotidase (AMP), EC 3.1.3.5
   AMP + H2O → Adenosine + Phosphate  (cytosol)
   Genes: WP_025372856.1 or WP_084458954.1

69. Adenosine deaminase, EC 3.5.4.4
   Adenosine + H+ + H2O → Inosine + Ammonium  (cytosol)
   Genes: WP_025373736.1

70. Adenosine kinase, EC 2.7.1.74
   Adenosine + ATP → ADP + AMP + H+  (cytosol)
   Genes: WP_025372295.1 or WP_025373663.1

71. Nucleoside-triphosphatase (GTP), EC 3.6.5.6
   GTP + H2O → GDP + H+ + Phosphate  (cytosol)
   Genes: WP_025372357.1

72. Nucleoside triphosphate pyrophosphorylase (gtp), EC 3.6.1.8
   GTP + H2O → GMP + H+ + Diphosphate  (cytosol)
   Genes: WP_025371637.1

73. Ribonucleoside-diphosphate reductase (ADP), EC 1.17.4.1
   ADP + Reduced thioredoxin → DADP + H2O + Oxidized thioredoxin  (cytosol)
   Genes: WP_025372860.1 or WP_042071209.1 or (WP_025372374.1 and WP_025372375.1) or (WP_025372374.1 and WP_025372375.1 and WP_025372860.1) or (WP_025372374.1 and WP_025372375.1 and WP_042071209.1)

74. Ribonucleoside-diphosphate reductase (GDP), EC 1.17.4.1
   GDP + Reduced thioredoxin → DGDP + H2O + Oxidized thioredoxin  (cytosol)
   Genes: WP_025372860.1 or WP_042071209.1 or (WP_025372374.1 and WP_025372375.1) or (WP_025372374.1 and WP_025372375.1 and WP_025372860.1) or (WP_025372374.1 and WP_025372375.1 and WP_042071209.1)

75. Deoxyguanylate kinase (dGMP:ATP), EC 2.7.4.8
   ATP + DGMP ⇌ ADP + DGDP  (cytosol)
   Genes: WP_042071228.1

76. Nucleoside-diphosphate kinase (ATP:dGDP), EC 2.7.4.6
   ATP + DGDP ⇌ ADP + DGTP  (cytosol)
   Genes: WP_025372295.1 or WP_025372502.1

77. Nucleoside triphosphate pyrophosphorylase (dgtp), EC 3.6.1.19
   DGTP + H2O → DGMP + H+ + Diphosphate  (cytosol)
   Genes: WP_025371637.1

78. 5'-nucleotidase (dGMP), EC 3.1.3.89
   DGMP + H2O → Deoxyguanosine + Phosphate  (cytosol)
   Genes: WP_025372856.1 or WP_084458954.1

79. Nucleoside triphosphate tripolyhydrolase, EC 3.1.5.1
   DGTP + H2O → Deoxyguanosine + Inorganic triphosphate  (cytosol)
   Genes: WP_025374618.1

80. Ribonucleoside-diphosphate reductase (UDP), EC 1.17.4.1
   Reduced thioredoxin + UDP → DUDP + H2O + Oxidized thioredoxin  (cytosol)
   Genes: WP_025372860.1 or WP_042071209.1 or (WP_025372374.1 and WP_025372375.1) or (WP_025372374.1 and WP_025372375.1 and WP_025372860.1) or (WP_025372374.1 and WP_025372375.1 and WP_042071209.1)

81. Ribonucleoside triphosphate reductase  ATP, EC 1.17.4.2
   ATP + Reduced thioredoxin → DATP + H2O + Oxidized thioredoxin  (cytosol)
   Genes: WP_084458884.1

82. Ribonucleoside-triphosphate reductase (ATP) (flavodoxin)
   ATP + Flavodoxin (reduced) - obsolete → DATP + H2O + Flavodoxin (oxidized) - obsolete  (cytosol)

83. Ribonucleoside triphosphate reductase  GTP, EC 1.17.4.2
   GTP + Reduced thioredoxin → DGTP + H2O + Oxidized thioredoxin  (cytosol)
   Genes: WP_084458884.1

Genes: WP_025373736.1, WP_025372295.1, WP_025371233.1, WP_025373663.1, WP_025371747.1, WP_025373500.1, WP_042071526.1, WP_025371266.1, WP_025371962.1, WP_025373676.1, WP_025374100.1, WP_025374816.1, WP_025372580.1, WP_042070244.1, WP_042070262.1, WP_025371230.1, WP_025374029.1, WP_042071228.1, WP_025371685.1, WP_025371686.1, WP_025372286.1, WP_025372634.1, WP_025373153.1, WP_025374150.1, WP_025374604.1, WP_025372676.1, WP_025372310.1, WP_025370846.1, WP_025374414.1, WP_025372516.1, WP_025374191.1, WP_025372502.1, WP_025373049.1, WP_025372856.1, WP_084458954.1, WP_025372357.1, WP_025371637.1, WP_042070190.1, WP_025374618.1, WP_025374350.1, WP_025372860.1, WP_042071209.1, WP_025372374.1, WP_025372375.1, WP_084458884.1, WP_025373996.1, WP_025372650.1, WP_025373510.1, WP_025373680.1, WP_025374010.1